729.347 (emmamglass/PATHGENN): Biotin metabolism
Organism: Parahaemophilus parainfluenzae
7 reactions and 10 genes.
The model file names no subsystems; reactions are grouped by the subsystem or pathway that their identifiers have in BiGG, VMH, KEGG or MetaCyc, so a group may be only a fragment of its pathway.
The model names genes by KEGG entries, such as hia:H733_1143. These are probably homologs, not this organism's own genes.

1. 6-Carboxyhexanoyl-Coa:L-Alanine C-Carboxyhexanoyltransferase (Decarboxylating) (rxn02297_c), EC 2.3.1.47
   Pimeloyl-CoA + L-Alanine + H+ <-> 8-Amino-7-oxononanoate + CoA + CO2  (cytosol)
   Genes: hia:H733_1143

2. 7,8-diaminonanoate transaminase (rxn27779_c), EC 2.6.1.62
   S-Adenosyl-L-methionine + 8-Amino-7-oxononanoate <-> S-Adenosyl-4-methylthio-2-oxobutanoate + 7-8-Diaminononanoate  (cytosol)
   Genes: hil:HICON_16240

3. 7,8-Diaminononanoate:carbon-dioxide cyclo-ligase (rxn27785_c), EC 6.3.3.3
   7-8-Diaminononanoate + ATP + CO2 -> Dethiobiotin + ADP + Phosphate + 3 H+  (cytosol)
   Genes: hay:C3V42_00650 or sgl:SG1466 or hpr:PARA_17100

4. S-Adenosyl-L-Methionine:Malonyl-Coa O-Methyltransferase (rxn16385_c), EC 2.1.1.197
   Malonyl-CoA + S-Adenosyl-L-methionine <-> Malonyl-CoA methyl ester + S-Adenosyl-homocysteine  (cytosol)
   Genes: hay:C3V42_00655 or xfs:D934_10210 or dja:HY57_06630

5. Pimelyl-[Acyl-Carrier Protein] Methyl Ester Hydrolase (rxn16573_c), EC 3.1.1.85
   O-[S-(6-methoxycarbonylhexanoyl)pantetheine-4'-phosphoryl]-L-serine(1-) residue + H2O <-> 7-Hydroxy-7-oxoheptanoyl-[acyl-carrier protein] + Methanol  (cytosol)
   Genes: hay:C3V42_00660

6. Biotin:CoA ligase (AMP-forming) (rxn00792_c), EC 6.2.1.11, 6.3.4.10, 6.3.4.11
   BIOT + ATP -> Biotinyl-5-AMP + PPi  (cytosol)
   Genes: hpr:PARA_13980

7. Biotinyl-5'-AMP:apo-[carboxylase] ligase (AMP-forming) (rxn06864_c), EC 6.3.4.10, 6.3.4.11, 6.3.4.15
   Apo-[carboxylase] + Biotinyl-5-AMP <-> AMP + 2 H+ + Holo-[carboxylase]  (cytosol)
   Genes: hpr:PARA_13980